Others in Acinetobacter baumannii ABNIH15
Subsystem of AGORA2 Acinetobacter baumannii ABNIH15, a genome-scale metabolic model of Acinetobacter baumannii ABNIH15, version 2.01. It holds 4 reactions and 8 genes.

reaction | equation | compartment | EC | gene rule | PMID
Malonate decarboxylase | Malonate + proton => Acetate + Carbon dioxide | cytosol | 4.1.1.89 | ABNIH15_RS26685 and unknown genes and ABNIH15_RS26680 and ABNIH15_RS26700 and unknown gene and ABNIH15_RS26690 | -
NADPH protein-disulfide oxidoreductase | Nicotinamide adenine dinucleotide phosphate + Protein dithiol <=> proton + Nicotinamide adenine dinucleotide phosphate - reduced + Protein disulfide | cytosol | - | ABNIH15_RS23360 | -
Tricarballylate oxidase | Ubiquinone-8 + Tricarballylate => cis-Aconitate + Ubiquinol-8 | cytosol | - | ABNIH15_RS26435 and ABNIH15_RS26430 | -
Peptide-methionine thioredoxin-disulfide S-oxidoreductase | Water + Peptide-L-methionine + Oxidized thioredoxin <=> Peptide-L-methionine (R)-S-oxide + Reduced thioredoxin | cytosol | - | ABNIH15_RS32275 | -

Genes: ABNIH15_RS26685, ABNIH15_RS26680, ABNIH15_RS26700, ABNIH15_RS26690, ABNIH15_RS23360, ABNIH15_RS26435, ABNIH15_RS26430, ABNIH15_RS32275